Riboflavin metabolism in Mycoplasma mycoides subsp. mycoides SC (strain PG1)
Subsystem of Path2Models BMID000000140982, a genome-scale metabolic model of Mycoplasma mycoides subsp. mycoides SC (strain PG1). It holds 3 reactions and 2 genes.
The model assigns no subsystems; reactions are grouped by the KEGG pathway of their KEGG reaction, so a group may be only a fragment of its pathway. Arrows are two-way because the pipeline did not curate directions.

1. ATP:FMN adenylyltransferase (MNXR55426_i), EC 2.7.7.2
   H(+) + ATP + flavin mononucleotide <-> diphosphate(3-) + FAD  (intracellular)
   Genes: MSC_0106 or MSC_0337

2. ATP:riboflavin 5'-phosphotransferase (MNXR55877_i), EC 2.7.1.26
   H(+) + flavin mononucleotide + ADP <-> riboflavin + ATP  (intracellular)
   Genes: MSC_0106 or MSC_0337

3. CTP:riboflavin 5'-phosphotransferase (MNXR57281_i), EC 2.7.1.161
   H(+) + CDP + flavin mononucleotide <-> riboflavin + CTP(3-)  (intracellular)
   Genes: MSC_0106 or MSC_0337